One subsystem of Gut microbiome atlas model msp_0180, a genome-scale metabolic model of Blautia coccoides == Blautia producta (metagenomic species pangenome msp_0180): 48 reactions.
The model file names no subsystems; reactions are grouped by the subsystem or pathway that their identifiers have in BiGG, VMH, KEGG or MetaCyc, so a group may be only a fragment of its pathway.

1. Cytidine-5'-monophosphate phosphohydrolase, EC 3.1.3.5, 3.1.3.5
   H2O + CMP => Phosphate + H+ + Cytidine  (cytosol)

2. ATP:cytidine 5'-phosphotransferase, EC 2.7.1.48
   ATP + Cytidine => ADP + CMP  (cytosol)

3. UTP:cytidine 5'-phosphotransferase, EC 2.7.1.48
   UTP + Cytidine => UDP + CMP  (cytosol)

4. GTP:cytidine 5'-phosphotransferase, EC 2.7.1.48
   GTP + Cytidine => GDP + CMP  (cytosol)

5. ITP:cytidine 5'-phosphotransferase, EC 2.7.1.48
   ITP + Cytidine => CMP + IDP  (cytosol)

6. Cytidine aminohydrolase, EC 3.5.4.5
   H2O + H+ + Cytidine => NH3 + Uridine  (cytosol)

7. ATP:uridine 5'-phosphotransferase, EC 2.7.1.48
   ATP + Uridine => ADP + UMP  (cytosol)

8. ATP:nucleoside-phosphate phosphotransferase, EC 2.7.4.4, 2.7.4.14, 2.7.4.22, 2.7.4.-
   ATP + UMP <=> ADP + UDP  (cytosol)

9. Uridine 5'-monophosphate phosphohydrolase, EC 3.1.3.5, 3.1.3.5
   H2O + UMP => Phosphate + H+ + Uridine  (cytosol)

10. UTP:uridine 5'-phosphotransferase, EC 2.7.1.48
   UTP + Uridine => UDP + UMP  (cytosol)

11. Orotidine-5'-phosphate carboxy-lyase, EC 4.1.1.23
   H+ + Orotidylic acid <=> CO2 + UMP  (cytosol)

12. GTP:uridine 5'-phosphotransferase, EC 2.7.1.48
   GTP + Uridine => GDP + UMP  (cytosol)

13. ITP:uridine 5'-phosphotransferase, EC 2.7.1.48
   ITP + Uridine => IDP + UMP  (cytosol)

14. Uridine:orthophosphate ribosyltransferase, EC 2.4.2.2, 2.4.2.3
   Phosphate + H+ + Uridine <=> Uracil + Ribose 1-phosphate  (cytosol)

15. UMP:pyrophosphate phosphoribosyltransferase, EC 2.4.2.9
   Uracil + PRPP => PPi + UMP  (cytosol)

16. deoxyuridine:orthophosphate 2-deoxy-D-ribosyltransferase, EC 2.4.2.1, 2.4.2.4, 2.4.2.23, 2.4.2.2
   Phosphate + H+ + Deoxyuridine <=> Uracil + deoxyribose-1-phosphate  (cytosol)

17. Thymidine:orthophosphate deoxyribosyltransferase, EC 2.4.2.4
   Phosphate + H+ + Thymidine <=> Thymine + deoxyribose-1-phosphate  (cytosol)

18. Cytidine:orthophosphate alpha-D-ribosyltransferase, EC 2.4.2.2
   Phosphate + H+ + Cytidine <=> Cytosine + Ribose 1-phosphate  (cytosol)

19. dGTP:uridine 5'-phosphotransferase, EC 2.7.1.48
   dGTP + Uridine => UMP + dGDP  (cytosol)

20. dUTP:uridine 5'-phosphotransferase, EC 2.7.1.48
   Uridine + dUTP => UMP + dUDP  (cytosol)

21. ATP:dTMP phosphotransferase, EC 2.7.4.4, 2.7.4.9
   ATP + dUMP <=> ADP + dUDP  (cytosol)

22. dGTP:cytidine 5'-phosphotransferase, EC 2.7.1.48
   dGTP + Cytidine => CMP + dGDP  (cytosol)

23. dUTP:cytidine 5'-phosphotransferase, EC 2.7.1.48
   dUTP + Cytidine => CMP + dUDP  (cytosol)

24. ATP:CMP phosphotransferase, EC 2.7.4.14
   ATP + CMP <=> ADP + CDP  (cytosol)

25. Carbon-dioxide:L-glutamine amido-ligase (ADP-forming,, EC 6.3.5.5
   H2O + 2 ATP + L-Glutamine + H2CO3 => 2 ADP + Phosphate + L-Glutamate + H+ + Carbamoylphosphate  (cytosol)

26. Carbamoyl-phosphate:L-aspartate carbamoyltransferase, EC 2.1.3.2
   L-Aspartate + Carbamoylphosphate => Phosphate + 2 H+ + N-Carbamoyl-L-aspartate  (cytosol)

27. (S)-Dihydroorotate amidohydrolase, EC 3.5.2.3
   H2O + S-Dihydroorotate <=> H+ + N-Carbamoyl-L-aspartate  (cytosol)

28. P1,P4-Bis(5'-nucleosyl)-tetraphosphate nucleotidohydrolase, EC 3.6.1.17
   H2O + UppppU => UTP + UMP  (cytosol)

29. UTP:ammonia ligase(ADP-forming), EC 6.3.4.2
   ATP + NH3 + UTP <=> ADP + Phosphate + CTP + 2 H+  (cytosol)

30. CTP aminohydrolase, EC 3.5.4.13
   H2O + CTP + H+ => NH3 + UTP  (cytosol)

31. UTP:ammonia ligase(ADP-forming), EC 6.3.4.2
   H2O + ATP + L-Glutamine + UTP => ADP + Phosphate + L-Glutamate + CTP + 2 H+  (cytosol)

32. Ribonucleotide reductase: UTP, EC 1.17.4.2
   UTP + trdrd => H2O + dUTP + trdox  (cytosol)

33. dUTP nucleotidohydrolase, EC 3.6.1.19, 3.6.1.23
   H2O + dUTP => PPi + dUMP  (cytosol)

34. 5'-nucleotidase (dUMP), EC 3.1.3.5, 3.1.3.5
   H2O + dUMP => Phosphate + H+ + Deoxyuridine  (cytosol)

35. ATP:deoxyuridine 5'-phosphotransferase, EC 2.7.1.21
   ATP + Deoxyuridine => ADP + dUMP  (cytosol)

36. (S)-Dihydroorotate:(acceptor) oxidoreductase, EC 1.3.1.14, 1.3.99.11, 1.3.3.2
   NADH + H+ + Orotate => NAD + S-Dihydroorotate  (cytosol)

37. Orotidine-5'-phosphate:pyrophosphate phosphoribosyltransferase, EC 2.4.2.10
   PRPP + Orotate => PPi + Orotidylic acid  (cytosol)

38. ATP:dTMP phosphotransferase, EC 2.7.4.12, 2.7.4.9
   ATP + dTMP <=> ADP + dTDP  (cytosol)

39. 5,6-Dihydrouracil amidohydrolase, EC 3.5.2.2
   H2O + Hydrouracil => H+ + 3-Ureidopropanoate  (cytosol)

40. Deoxycytidine aminohydrolase, EC 3.5.4.14, 3.5.4.5
   H2O + H+ + Deoxycytidine => NH3 + Deoxyuridine  (cytosol)

41. 5,6-Dihydrothymine amidohydrolase, EC 3.5.2.2
   H2O + Dihydrothymine => H+ + 3-Ureidoisobutyrate  (cytosol)

42. ATP:pseudouridine 5'-phosphotransferase, EC 2.7.1.83
   ATP + Pseudouridine => ADP + Pseudouridine 5'-phosphate  (cytosol)

43. 2',3'-Cyclic UMP 3'-nucleotidohydrolase, EC 3.1.4.16
   H2O + 2',3'-Cyclic UMP => 3'-UMP  (cytosol)

44. Uridine 3'-monophosphate phosphohydrolase, EC 3.1.3.6
   H2O + 3'-UMP => Phosphate + H+ + Uridine  (cytosol)

45. 2',3'-Cyclic CMP 3'-nucleotidohydrolase, EC 3.1.4.16
   H2O + 2',3'-Cyclic CMP => 3'-CMP  (cytosol)

46. Cytidine 3'-phosphate phosphohydrolase, EC 3.1.3.6
   H2O + 3'-CMP => Phosphate + H+ + Cytidine  (cytosol)

47. TRDR, EC 1.6.4.5, 1.8.1.9
   NADP + trdrd => NADPH + H+ + trdox  (cytosol)

48. 2'-Deoxyuridine 5'-diphosphate:oxidized-thioredoxin, EC 1.17.4.1
   UDP + trdrd => H2O + dUDP + trdox  (cytosol)

Subsystem: Pyrimidine metabolism